One subsystem of Path2Models BMID000000142096, a genome-scale metabolic model of Corynebacterium pseudotuberculosis 42/02-A: 1 reaction and 1 gene.
The model assigns no subsystems; reactions are grouped by the KEGG pathway of their KEGG reaction, so a group may be only a fragment of its pathway. Arrows are two-way because the pipeline did not curate directions.

reaction | equation | compartment | EC | gene rule | PMID
FMNH2:NAD+ oxidoreductase | 2 H(+) + NADH(2-) + flavin mononucleotide <=> FMNH2 + NAD(+) | intracellular | 1.5.1.-, 1.5.1.29, 1.5.1.39, 1.5.1.41, 1.5.1.42 | Cp4202_1226 | -

Subsystem: Biosynthesis of type II polyketide products